Cardiolipin Biosynthesis CL(a-13:0/a-13:0/i-22:0/18:2(9Z,11Z)) (SMP0043931, PW044835)

Organism: Homo sapiens
Category: Metabolite Pathway / Disease

Summary
Cardiolipin (CL) is an important component of the inner mitochondrial membrane where it constitutes about 20% of the total lipid composition. It is essential for the optimal function of numerous enzymes that are involved in mitochondrial energy metabolism. (Wikipedia) Cardiolipin biosynthesis occurs mainly in the mitochondria, but there also exists an alternative synthesis route for CDP-diacylglycerol that takes place in the endoplasmic reticulum. This second route may supplement this pathway. All membrane-localized enzymes are coloured dark green in the image. First, dihydroxyacetone phosphate (or glycerone phosphate) from glycolysis is used by the cytosolic enzyme glycerol-3-phosphate dehydrogenase [NAD(+)] to synthesize sn-glycerol 3-phosphate. Second, the mitochondrial outer membrane enzyme glycerol-3-phosphate acyltransferase esterifies an acyl-group to the sn-1 position of sn-glycerol 3-phosphate to form 1-acyl-sn-glycerol 3-phosphate (lysophosphatidic acid or LPA). Third, the enzyme 1-acyl-sn-glycerol-3-phosphate acyltransferase converts LPA into phosphatidic acid (PA or 1,2-diacyl-sn-glycerol 3-phosphate) by esterifying an acyl-group to the sn-2 position of the glycerol backbone. PA is then transferred to the inner mitochondrial membrane to continue cardiolipin synthesis. Fourth, magnesium-dependent phosphatidate cytidylyltransferase catalyzes the conversion of PA into CDP-diacylglycerol. Fifth, CDP-diacylglycerol--glycerol-3-phosphate 3-phosphatidyltransferase synthesizes phosphatidylglycerophosphate (PGP). Sixth, phosphatidylglycerophosphatase and protein-tyrosine phosphatase dephosphorylates PGP to form phosphatidylglycerol (PG). Last, cardiolipin synthase catalyzes the synthesis of cardiolipin by transferring a phosphatidyl group from a second CDP-diacylglycerol to PG. It requires a divalent metal cation cofactor. Newly synthesized cardiolipins undergo remodeling, a process carried out by the enzyme tafazzin. A mutated tafazzin gene disrupts this post-synthetic remodeling and causes Barth syndrome (BTHS), an X-linked human disease (PMID: 16973164). BTHS patients seem to lack acyl specificity and consequently, many potential cardiolipin species can exist (PMID: 16226238).

Reactions
1. NADH + Dihydroxyacetone phosphate + Hydrogen Ion => NAD + Glycerol 3-phosphate; catalysed by Glycerol-3-phosphate dehydrogenase [NAD(+)], cytoplasmic (GPD1)
2. Anteisotridecanoyl-CoA + Glycerol 3-phosphate => Coenzyme A + LPA(a-13:0/0:0); catalysed by Glycerol-3-phosphate acyltransferase 1, mitochondrial (GPAM)
3. Anteisotridecanoyl-CoA + LPA(a-13:0/0:0) => Coenzyme A + PA(a-13:0/a-13:0); catalysed by 1-acyl-sn-glycerol-3-phosphate acyltransferase epsilon (AGPAT5)
4. Cytidine triphosphate + PA(a-13:0/a-13:0) => CDP-DG(a-13:0/a-13:0) + Pyrophosphate; catalysed by Phosphatidate cytidylyltransferase 2 (CDS2); EC 2.7.7.41
5. CDP-DG(a-13:0/a-13:0) + Glycerol 3-phosphate => Cytidine monophosphate + PGP(a-13:0/a-13:0); catalysed by CDP-diacylglycerol--glycerol-3-phosphate 3-phosphatidyltransferase, mitochondrial (PGS1); EC 2.7.8.5
6. Water + PGP(a-13:0/a-13:0) => Phosphate + PG(a-13:0/a-13:0); catalysed by Phosphatidylglycerophosphatase and protein-tyrosine phosphatase 1 (PTPMT1)
7. CDP-DG(i-22:0/18:2(9Z,11Z)) + PG(a-13:0/a-13:0) => Cytidine monophosphate + CL(a-13:0/a-13:0/i-22:0/18:2(9Z,11Z)); catalysed by Cardiolipin synthase (CRLS1)

Linked pathways
Glycolysis via Dihydroxyacetone phosphate

Proteins
Phosphatidate cytidylyltransferase 2 (CDS2, O95674); Cardiolipin synthase (CRLS1, Q9UJA2); CDP-diacylglycerol--glycerol-3-phosphate 3-phosphatidyltransferase, mitochondrial (PGS1, Q32NB8); Glycerol-3-phosphate acyltransferase 1, mitochondrial (GPAM, Q9HCL2); Glycerol-3-phosphate dehydrogenase [NAD(+)], cytoplasmic (GPD1, P21695); Phosphatidylglycerophosphatase and protein-tyrosine phosphatase 1 (PTPMT1, Q8WUK0); 1-acyl-sn-glycerol-3-phosphate acyltransferase epsilon (AGPAT5, Q9NUQ2)

Metabolites
Anteisotridecanoyl-CoA; CDP-DG(a-13:0/a-13:0); CDP-DG(i-22:0/18:2(9Z,11Z)); CL(a-13:0/a-13:0/i-22:0/18:2(9Z,11Z)); Coenzyme A; Cytidine monophosphate; Cytidine triphosphate; Dihydroxyacetone phosphate; Glycerol 3-phosphate; Hydrogen Ion; LPA(a-13:0/0:0); NAD; NADH; PA(a-13:0/a-13:0); PG(a-13:0/a-13:0); PGP(a-13:0/a-13:0); Phosphate; Pyrophosphate; Water

References
PMID 16678169, PMID 21173190, PMID 22409430, PMID 18238778, PMID 16460752, PMID 24549054, PMID 7772607, PMID 14702039, PMID 17974005